Cardiolipin Biosynthesis CL(22:5(7Z,10Z,13Z,16Z,19Z)/18:4(6Z,9Z,12Z,15Z)/18:1(9Z)/18:2(9Z,12Z)) (SMP0327407)

Organism: Mus musculus
Category: Metabolite Pathway / Metabolic

Description
Cardiolipin (CL) is an important component of the inner mitochondrial membrane where it constitutes about 20% of the total lipid composition. It is essential for the optimal function of numerous enzymes that are involved in mitochondrial energy metabolism (Wikipedia). Cardiolipin biosynthesis occurs mainly in the mitochondria, but there also exists an alternative synthesis route for CDP-diacylglycerol that takes place in the endoplasmic reticulum. This second route may supplement this pathway. All membrane-localized enzymes are coloured dark green in the image. First, dihydroxyacetone phosphate (or glycerone phosphate) from glycolysis is used by the cytosolic enzyme glycerol-3-phosphate dehydrogenase [NAD(+)] to synthesize sn-glycerol 3-phosphate. Second, the mitochondrial outer membrane enzyme glycerol-3-phosphate acyltransferase esterifies an acyl-group to the sn-1 position of sn-glycerol 3-phosphate to form 1-acyl-sn-glycerol 3-phosphate (lysophosphatidic acid or LPA). Third, the enzyme 1-acyl-sn-glycerol-3-phosphate acyltransferase converts LPA into phosphatidic acid (PA or 1,2-diacyl-sn-glycerol 3-phosphate) by esterifying an acyl-group to the sn-2 position of the glycerol backbone. PA is then transferred to the inner mitochondrial membrane to continue cardiolipin synthesis. Fourth, magnesium-dependent phosphatidate cytidylyltransferase catalyzes the conversion of PA into CDP-diacylglycerol. Fifth, CDP-diacylglycerol--glycerol-3-phosphate 3-phosphatidyltransferase synthesizes phosphatidylglycerophosphate (PGP). Sixth, phosphatidylglycerophosphatase and protein-tyrosine phosphatase dephosphorylates PGP to form phosphatidylglycerol (PG). Last, cardiolipin synthase catalyzes the synthesis of cardiolipin by transferring a phosphatidyl group from a second CDP-diacylglycerol to PG. It requires a divalent metal cation cofactor.

References
PMID 3027100, PMID 3755721, PMID 3015943, PMID 1721057, PMID 16682971, PMID 16141072